A KEGG organism pathway
Organism: Xanthomonas citri pv. citri MN11 (Prokaryotes > Bacteria > other Gammaproteobacteria > Xanthomonas)
Genes are placed on KEGG's reference pathway by orthology. The organism may not use every step.

[Interactions and regulation (reference wiring, genes placed by orthology)]
  J163_02024 [ACSL] is linked to J163_02022 [rpfC] via cis-11-Methyl-2-dodecenoic acid.
  J163_02022 [rpfC] activates J163_02021 [rpfG] by phosphorylation.
  J163_02021 [rpfG] acts indirectly on J163_03684 [xagA], J163_03683 [xagB], J163_03682 [xagC] and J163_01940 [gmuG].
  J163_02023 [rpfF] is linked to J163_02022 [rpfC] via cis-11-Methyl-2-dodecenoic acid.
  J163_00602 [crp] induces expression of J163_03012 [zur].

[Genes]
  J163_01878: RNA-binding protein Hfq [K03666]
  J163_00595: anthranilate synthase, component I [K01657; EC 4.1.3.27]
  J163_00597: anthranilate synthase, component II [K01658; EC 4.1.3.27]
  J163_00663: 3-deoxy-D-arabinoheptulosonate-7-phosphate synthase [K01626; EC 2.5.1.54]
  J163_01123: 3-deoxy-D-arabinoheptulosonate-7-phosphate synthase [K01626; EC 2.5.1.54]
  J163_00880: Response regulators consisting of a CheY-like receiver domain and a winged-helix DNA-binding domain [K07667]
  J163_03148: Response regulator containing a CheY-like receiver domain and an HTH DNA-binding domain [K07782]
  J163_03146: Pectate lyase [K01728; EC 4.2.2.2]
  J163_02528: Pectate lyase [K01728; EC 4.2.2.2]
  J163_03719: Pectate lyase [K01728; EC 4.2.2.2]
  J163_02023: Enoyl-CoA hydratase/carnithine racemase [K13816]
  J163_00584: griselysin, Metallo peptidase, MEROPS family M04 [K20273]
  J163_02024: Acyl-CoA synthetases (AMP-forming)/AMP-acid ligases II [K01897; EC 6.2.1.3]
  J163_02022: Signal transduction histidine kinase [K10715; EC 2.7.13.3]
  J163_02021: Response regulator containing a CheY-like receiver domain and an HD-GYP domain [K13815]
  J163_00602: cAMP-binding proteins - catabolite gene activator and regulatory subunit of cAMP-dependent protein kinase [K10914]
  J163_03012: zinc uptake regulator, Fur family [K09823]
  J163_03684: hypothetical protein [K20326]
  J163_03683: Glycosyltransferase, probably involved in cell wall biogenesis [K20327]
  J163_03682: hypothetical protein [K20328]
  J163_01940: Cellulase (glycosyl hydrolase family 5) [K01218; EC 3.2.1.78]
  J163_03942: GTP cyclohydrolase II [K01497; EC 3.5.4.25]
  J163_00865: diaminohydroxyphosphoribosylaminopyrimidine deaminase [K11752; EC 3.5.4.26, 1.1.1.193]
  J163_03008: efflux transporter, outer membrane factor (OMF) lipoprotein, NodT family [K18139]
  J163_00979: ABC-type dipeptide transport system, periplasmic component [K02035]
  J163_00980: ABC-type dipeptide/oligopeptide/nickel transport system, permease component [K02033]
  J163_00981: ABC-type dipeptide/oligopeptide/nickel transport system, permease component [K02034]
  J163_00983: ATPase component of various ABC-type transport system, containing duplicated ATPase [K02031]
  J163_04506: protein translocase subunit yidC [K03217]
  J163_03702: Subtilisin-like serine protease [K14645; EC 3.4.21.-]
  J163_03704: Subtilisin-like serine protease [K14645; EC 3.4.21.-]
  J163_01050: Subtilisin-like serine protease [K14645; EC 3.4.21.-]
  J163_01051: Subtilisin-like serine protease [K14645; EC 3.4.21.-]
  J163_01052: Subtilisin-like serine protease [K14645; EC 3.4.21.-]
  J163_01081: protein translocase subunit secE/sec61 gamma [K03073]
  J163_02869: protein translocase subunit secG [K03075]
  J163_01115: protein translocase subunit secY/sec61 alpha [K03076]
  J163_02672: protein translocase subunit yajC [K03210]
  J163_00909: protein translocase subunit secA [K03070; EC 7.4.2.8]
  J163_02717: signal recognition particle-docking protein FtsY [K03110]
  J163_00335: protein translocase subunit secB [K03071]
  J163_01427: signal recognition particle subunit FFH/SRP54 (srp54) [K03106; EC 3.6.5.4]
  J163_03317: phospholipase C, phosphocholine-specific, Pseudomonas-type [K01114; EC 3.1.4.3]
  J163_01146: phospholipase C, phosphocholine-specific, Pseudomonas-type [K01114; EC 3.1.4.3]

This pathway is Quorum sensing - Xanthomonas citri pv. citri MN11.
KEGG pathway xcr02024
Class: Cellular Processes > Cellular community - prokaryotes
